One subsystem of EMBL GEMs Paenibacillus alvei DSM 29, a genome-scale metabolic model of Paenibacillus alvei DSM 29: 20 reactions and 23 genes.
The model file names no subsystems; reactions are grouped by the subsystem or pathway that their identifiers have in BiGG, VMH, KEGG or MetaCyc, so a group may be only a fragment of its pathway.

1. Adenylosuccinate synthase, EC 6.3.4.4
   L-Aspartate + GTP + IMP → N6-(1,2-Dicarboxyethyl)-AMP + GDP + 2 H+ + Phosphate  (cytosol)
   Genes: OB446_RS40310

2. Adenylsuccinate lyase, EC 4.3.2.2
   N6-(1,2-Dicarboxyethyl)-AMP ⇌ AMP + Fumarate  (cytosol)
   Genes: purB

3. Adenylosuccinate lyase, EC 4.3.2.2
   (S)-2-[5-Amino-1-(5-phospho-D-ribosyl)imidazole-4-carboxamido]succinate ⇌ 5-Amino-1-(5-Phospho-D-ribosyl)imidazole-4-carboxamide + Fumarate  (cytosol)
   Genes: purB

4. Phosphoribosylaminoimidazolecarboxamide formyltransferase, EC 2.1.2.3
   10-Formyltetrahydrofolate + 5-Amino-1-(5-Phospho-D-ribosyl)imidazole-4-carboxamide ⇌ 5-Formamido-1-(5-phospho-D-ribosyl)imidazole-4-carboxamide + 5,6,7,8-Tetrahydrofolate  (cytosol)
   Genes: purH

5. Phosphoribosylglycinamide formyltransferase, EC 2.1.2.2
   10-Formyltetrahydrofolate + N1-(5-Phospho-D-ribosyl)glycinamide ⇌ N2-Formyl-N1-(5-phospho-D-ribosyl)glycinamide + H+ + 5,6,7,8-Tetrahydrofolate  (cytosol)
   Genes: purN

6. Phosphoribosylformylglycinamidine synthase, EC 6.3.5.3
   ATP + N2-Formyl-N1-(5-phospho-D-ribosyl)glycinamide + L-Glutamine + H2O → ADP + 2-(Formamido)-N1-(5-phospho-D-ribosyl)acetamidine + L-Glutamate + H+ + Phosphate  (cytosol)
   Genes: OB446_RS61845

7. Aspartate carbamoyltransferase, EC 2.1.3.2
   L-Aspartate + Carbamoyl phosphate → N-Carbamoyl-L-aspartate + H+ + Phosphate  (cytosol)
   Genes: OB446_RS61640

8. Dihydroorotase, EC 3.5.2.3
   (S)-Dihydroorotate + H2O ⇌ N-Carbamoyl-L-aspartate + H+  (cytosol)
   Genes: pyrC

9. CTP synthase (glutamine), EC 6.3.4.2
   ATP + L-Glutamine + H2O + UTP → ADP + CTP + L-Glutamate + 2 H+ + Phosphate  (cytosol)
   Genes: pyrG

10. Dihydoorotic acid dehydrogenase (quinone8)
   (S)-Dihydroorotate + Ubiquinone-8 → Orotate + Ubiquinol-8  (cytosol)
   Genes: WP_040735864.1

11. Orotate phosphoribosyltransferase, EC 2.4.2.10
   Orotidine 5'-phosphate + Diphosphate ⇌ Orotate + 5-Phospho-alpha-D-ribose 1-diphosphate  (cytosol)
   Genes: pyrE

12. Glutamine phosphoribosyldiphosphate amidotransferase, EC 2.4.2.14
   L-Glutamine + H2O + 5-Phospho-alpha-D-ribose 1-diphosphate → L-Glutamate + Diphosphate + 5-Phospho-beta-D-ribosylamine  (cytosol)
   Genes: purF

13. Phosphoribosylglycinamide synthase, EC 6.3.4.13
   ATP + Glycine + 5-Phospho-beta-D-ribosylamine ⇌ ADP + N1-(5-Phospho-D-ribosyl)glycinamide + H+ + Phosphate  (cytosol)
   Genes: purD

14. Dihydroorotic acid (menaquinone-8)
   (S)-Dihydroorotate + Menaquinone 8 → Menaquinol 8 + Orotate  (cytosol)
   Genes: WP_040735864.1 or (OB446_RS47900 and OB446_RS47905)

15. Dihydoorotic acid dehydrogenase  irreversible, EC 1.3.99.11
   (S)-Dihydroorotate + O2 → Hydrogen peroxide + Orotate  (cytosol)
   Genes: WP_040735864.1

16. IMP dehydrogenase, EC 1.1.1.205
   H2O + IMP + NAD+ → H+ + NADH + Xanthosine 5'-phosphate  (cytosol)
   Genes: guaB or OB446_RS61970 or WP_005552565.1 or OB446_RS48225

17. GMP synthase, EC 6.3.5.2
   ATP + L-Glutamine + H2O + Xanthosine 5'-phosphate → AMP + L-Glutamate + GMP + 2 H+ + Diphosphate  (cytosol)
   Genes: guaA or OB446_RS48760

18. Guanylate kinase  GMPdATP, EC 2.7.4.8
   DATP + GMP ⇌ DADP + GDP  (cytosol)
   Genes: gmk

19. Orotidine-5'-phosphate decarboxylase, EC 4.1.1.23
   H+ + Orotidine 5'-phosphate → CO2 + UMP  (cytosol)
   Genes: pyrF

20. Phosphoribosylaminoimidazolesuccinocarboxamide synthase, EC 6.3.2.6
   5-amino-1-(5-phospho-D-ribosyl)imidazole-4-carboxylate + L-Aspartate + ATP → (S)-2-[5-Amino-1-(5-phospho-D-ribosyl)imidazole-4-carboxamido]succinate + ADP + H+ + Phosphate  (cytosol)
   Genes: OB446_RS33095

Genes: purB, OB446_RS40310, purH, OB446_RS61640, pyrG, WP_040735864.1, OB446_RS47900, OB446_RS47905, pyrC, purN, gmk, purF, guaA, OB446_RS48760, guaB, OB446_RS61970, WP_005552565.1, OB446_RS48225, pyrF, pyrE, purD, OB446_RS33095, OB446_RS61845

Subsystem: Purine and Pyrimidine Biosynthesis